Cardiolipin Biosynthesis CL(12:0/14:1(9Z)/16:0/18:1(11Z)) (PW006640)

Organism: Saccharomyces cerevisiae S288C
Source: YMDB

Proteins
Probable 1-acyl-sn-glycerol-3-phosphate acyltransferase (SLC1, YDL052C, P33333); Glycerol-3-phosphate O-acyltransferase 1 (GPT1, YBL011W, P32784); Glycerol-3-phosphate O-acyltransferase 2 (GPT2, YKR067W, P36148); Lysophospholipid acyltransferase (ALE1, YOR175C, Q08548); CDP-diacylglycerol--glycerol-3-phosphate 3-phosphatidyltransferase (PGS1, YCL004W, P25578); Phosphatidate cytidylyltransferase (CDS1, YBR029C, P38221); Cardiolipin synthase (CRD1, YDL142C, Q07560); Lipase 5 (TGL5, YOR081C, Q12043); Lipase 4 (TGL4, YKR089C, P36165); Phosphatidylglycerophosphatase GEP4, mitochondrial (GEP4, YHR100C, P38812); Taz1p (N1NWI7); Cld1p (N1P9W4); Mitochondrial distribution and morphology protein 35 (MDM35, YKL053C-A, O60200); Mitochondrial distribution and morphology protein 10 (MDM10, YAL010C, P18409); Maintenance of mitochondrial morphology protein 1 (MMM1, YLL006W, P41800); Mitochondrial distribution and morphology protein 34 (MDM34, YGL219C, P53083); Phosphatidate cytidylyltransferase, mitochondrial (TAM41, YGR046W, P53230); Protein UPS1, mitochondrial (UPS1, YLR193C, Q05776); Lysophosphatidic acid:oleoyl-CoA acyltransferase 1 (LOA1, YPR139C, Q06508); Mitochondrial distribution and morphology protein 12 (MDM12, YOL009C, Q92328)

Metabolites
Coenzyme A; Glycerol 3-phosphate; Pyrophosphate; LPA(16:0/0:0); Cytidine triphosphate; Palmityl-CoA; Dihydroxyacetone phosphate; Cytidine monophosphate; NADPH; NADP; hexadec-2-enoyl-CoA; palmitoyl-CoA; hydron; water; phosphate; PA(16:0/16:1(9Z)); CL(12:0/14:1(9Z)/16:0/18:1(11Z)); 1-MLCL(0:0/12:0/14:1(9Z)/16:0); 2-MLCL(12:0/14:1(9Z)/16:0/0:0); CDP-DG(12:0/14:1(9Z)); CDP-DG(16:0/18:1(11Z)); PA(12:0/14:1(9Z)); PGP(16:0/16:0); PG(16:0/16:0); Glycerone phosphate

Reactions of these enzymes among the pathway's metabolites
1. PA(12:0/14:1(9Z)) + Hydrogen Ion + Cytidine triphosphate => Pyrophosphate + CDP-DG(12:0/14:1(9Z)); enzyme: Phosphatidate cytidylyltransferase (CDS1), Phosphatidate cytidylyltransferase, mitochondrial (TAM41)
2. CDP-DG(12:0/14:1(9Z)) + Glycerol 3-phosphate => PGP(16:0/16:0) + Hydrogen Ion + Cytidine monophosphate; enzyme: CDP-diacylglycerol--glycerol-3-phosphate 3-phosphatidyltransferase (PGS1)
3. PGP(16:0/16:0) + water => phosphate + PG(16:0/16:0); enzyme: Phosphatidylglycerophosphatase GEP4, mitochondrial (GEP4)
4. PG(16:0/16:0) + CDP-DG(16:0/18:1(11Z)) => Cytidine monophosphate + Hydrogen Ion + CL(12:0/14:1(9Z)/16:0/18:1(11Z)); enzyme: Cardiolipin synthase (CRD1)
5. CL(12:0/14:1(9Z)/16:0/18:1(11Z)) => 1-MLCL(0:0/12:0/14:1(9Z)/16:0); enzyme: Cld1p (N1P9W4)
6. 2-MLCL(12:0/14:1(9Z)/16:0/0:0) => CL(12:0/14:1(9Z)/16:0/18:1(11Z)); enzyme: Taz1p (N1NWI7)